Aminobenzoate degradation in Clostridium difficile (strain CD196)
Subsystem of Path2Models BMID000000140775, a genome-scale metabolic model of Clostridium difficile (strain CD196). It holds 8 reactions and 8 genes.
The model assigns no subsystems; reactions are grouped by the KEGG pathway of their KEGG reaction, so a group may be only a fragment of its pathway. Arrows are two-way because the pipeline did not curate directions.

reaction | equation | compartment | EC | gene rule | PMID
Nitrile aminohydrolase | 2 H2O + benzonitrile <=> NH4(+) + benzoate | intracellular | 3.5.5.1, 3.5.5.5, 3.5.5.7 | CD196_2686 | -
3-hydroxy-5-oxohexanoyl-CoA:acetate CoA-transferase | acetate + 3-hydroxy-5- oxohexanoyl-CoA <=> acetyl-CoA(4-) + 3-hydroxy-5-oxohexanoate | intracellular | 2.8.3.-, 2.8.3.8 | CD196_2518 or CD196_2519 | -
R07831 | H2O + Dihydrophloroglucinol <=> H(+) + 3-hydroxy-5-oxohexanoate | intracellular | 3.7.1.- | - | -
R07833 | CoA + 3-hydroxy-5- oxohexanoyl-CoA <=> acetyl-CoA(4-) + (S)-3-hydroxybutanoyl-CoA(4-) | intracellular | 2.3.1.- | - | -
(S)-3-Hydroxybutanoyl-CoA hydro-lyase | H2O + crotonoyl-CoA(4-) <=> (S)-3-hydroxybutanoyl-CoA(4-) | intracellular | 4.2.1.-, 4.2.1.116, 4.2.1.17, 4.2.1.55 | CD196_0750 or CD196_0934 or MetaCyc_GJED_834_MONOMER or MetaCyc_GJED_1020_MONOMER | -
Gallate carboxy-lyase | H(+) + gallate <=> CO(2) + pyrogallol | intracellular | 4.1.1.59 | - | -
1,2,3,5-Tetrahydroxybenzene:1,2,3-trihydroxybenzene hydroxytransferase | pyrogallol + 1,2,3,5-tetrahydroxybenzene <=> phloroglucinol + 1,2,3,5-tetrahydroxybenzene | intracellular | 1.97.1.2 | MetaCyc_GJED_2125_MONOMER | -
dihydrophloroglucinol:NADP+ oxidoreductase | H(+) + phloroglucinol + NADPH <=> Dihydrophloroglucinol + NADP(+) | intracellular | 1.3.1.57 | - | -